Lactobacillus pontis DSM 8475 (Tjmoutinho/Lactobacillus): Lysine biosynthesis
Organism: Limosilactobacillus pontis DSM 8475
7 reactions and 4 genes.
The model file names no subsystems; reactions are grouped by the subsystem or pathway that their identifiers have in BiGG, VMH, KEGG or MetaCyc, so a group may be only a fragment of its pathway.

reaction | equation | compartment | EC | gene rule | PMID
N6-Acetyl-LL-2,6-diaminoheptanedioate amidohydrolase | H2O + N-acetyl-LL-2,6-diaminopimelate ⇌ Acetate + LL-2,6-Diaminopimelate | cytosol | 3.5.1.47 | 1423794_._3_._peg_._767 | -
LL-2,6-Diaminoheptanedioate 2-epimerase | LL-2,6-Diaminopimelate ⇌ meso-2,6-Diaminopimelate | cytosol | 5.1.1.7 | 1423794_._3_._peg_._763 | -
meso-2,6-diaminoheptanedioate carboxy-lyase (L-lysine-forming) | H+ + meso-2,6-Diaminopimelate ⇌ CO2 + L-Lysine | cytosol | 4.1.1.20 | 1423794_._3_._peg_._765 | -
UDP-N-acetylmuramoyl-L-alanyl-D-glutamate:(L)-meso-2,6-diaminoheptanedioate gamma-ligase (ADP-forming) | ATP + meso-2,6-Diaminopimelate + UDP-N-acetylmuramoyl-L-alanyl-D-glutamate → ADP + Phosphate + H+ + UDP-N-acetylmuramoyl-L-alanyl-D-gamma-glutamyl-meso-2-6-diaminopimelate | cytosol | 6.3.2.13 | - | -
UDP-N-acetylmuramoyl-L-alanyl-D-glutamyl-meso-2,6-diaminoheptanedioate:D-alanyl-D-alanine ligase(ADP-forming) | ATP + Ala-Ala + UDP-N-acetylmuramoyl-L-alanyl-D-gamma-glutamyl-meso-2-6-diaminopimelate → ADP + Phosphate + H+ + UDP-N-acetylmuramoyl-L-alanyl-D-glutamyl-6-carboxy-L-lysyl-D-alanyl- D-alanine | cytosol | 6.3.2.10, 6.3.2.15 | - | -
rxn03012 | L-2-Amino-6-oxopimelate → H2O + H+ + tetrahydrodipicolinate | cytosol | 3.5.99.- | - | -
Acetyl-CoA:L-2,3,4,5-tetrahydrodipicolinate N2-acetyltransferase | H2O + Acetyl-CoA + tetrahydrodipicolinate ⇌ CoA + L-2-Acetamido-6-oxopimelate | cytosol | 2.3.1.89 | 1423794_._3_._peg_._766 | -